Pathway: Metabolic pathways - Klebsiella pneumoniae subsp. pneumoniae KPNIH10 (part 5 of 11)
KEGG pathway kpc01100
Organism: Klebsiella pneumoniae subsp. pneumoniae KPNIH10 (Prokaryotes > Bacteria > Enterobacteria > Klebsiella)
Genes are placed on KEGG's reference pathway by orthology. The organism may not use every step.

Homoprotocatechuate degradation, homoprotocatechuate => 2-oxohept-3-enedioate (module M00533, complete in this genome)
4. 5-Carboxy-2-oxohept-3-enedioate <=> 2-Hydroxyhepta-2,4-dienedioate. 5-Carboxy-2-oxohept-3-enedioate <=> 2-Hydroxyhepta-2,4-dienedioate + CO2 (R04380, EC 4.1.1.68). Catalysed by 5-oxopent-3-ene-1,2,5-tricarboxylate decarboxylase / 2-hydroxyhepta-2,4-diene-1,7-dioate isomerase: KPNIH10_03245, KPNIH10_03250.
5. 2-Hydroxyhepta-2,4-dienedioate <=> 2-Oxohept-3-enedioate. 2-Oxohept-3-enedioate <=> 2-Hydroxyhepta-2,4-dienedioate (R04134, EC 5.3.3.-). Catalysed by 5-oxopent-3-ene-1,2,5-tricarboxylate decarboxylase / 2-hydroxyhepta-2,4-diene-1,7-dioate isomerase: KPNIH10_03245, KPNIH10_03250.

Ascorbate degradation, ascorbate => D-xylulose-5P (module M00550, complete in this genome)
1. Ascorbate <=> L-Ascorbate 6-phosphate. Protein N(pi)-phospho-L-histidine + Ascorbate <=> Protein histidine + L-Ascorbate 6-phosphate (R07671, EC 2.7.1.194). Catalysed by ascorbate PTS system EIIA or EIIAB component: KPNIH10_00260, KPNIH10_02250, KPNIH10_05475, cmtB (KPNIH10_13385); ascorbate PTS system EIIB component: KPNIH10_00240, KPNIH10_02245, KPNIH10_05470, KPNIH10_13380; ascorbate PTS system EIIC component: KPNIH10_00245, KPNIH10_02240, KPNIH10_05465, KPNIH10_13375.
2. L-Ascorbate 6-phosphate <=> 3-Dehydro-L-gulonate 6-phosphate. L-Ascorbate 6-phosphate + H2O <=> 3-Dehydro-L-gulonate 6-phosphate (R07677, EC 3.1.1.-). Catalysed by L-ascorbate 6-phosphate lactonase: KPNIH10_02230.
3. 3-Dehydro-L-gulonate 6-phosphate <=> L-Xylulose 5-phosphate. 3-Dehydro-L-gulonate 6-phosphate + H+ <=> L-Xylulose 5-phosphate + CO2 (R07125, EC 4.1.1.85). Catalysed by 3-dehydro-L-gulonate-6-phosphate decarboxylase: ulaD (KPNIH10_02255).
4. L-Xylulose 5-phosphate <=> L-Ribulose 5-phosphate. L-Ribulose 5-phosphate <=> L-Xylulose 5-phosphate (R03244, EC 5.1.3.22). Catalysed by L-ribulose-5-phosphate 3-epimerase: KPNIH10_02260.
5. L-Ribulose 5-phosphate <=> D-Xylulose 5-phosphate (R05850, EC 5.1.3.4). Catalysed by L-ribulose-5-phosphate 4-epimerase: araD (KPNIH10_02265), araD (KPNIH10_03925).

Galactonate degradation, De Ley-Doudoroff pathway, galactonate => glycerate-3P (module M00552, complete in this genome)
1. D-Galactonate <=> 2-Dehydro-3-deoxy-D-galactonate. D-Galactonate <=> 2-Dehydro-3-deoxy-D-galactonate + H2O (R03033, EC 4.2.1.6). Catalysed by galactonate dehydratase: KPNIH10_26165.
2. 2-Dehydro-3-deoxy-D-galactonate <=> 2-Dehydro-3-deoxy-6-phospho-D-galactonate. ATP + 2-Dehydro-3-deoxy-D-galactonate <=> ADP + 2-Dehydro-3-deoxy-6-phospho-D-galactonate (R03387, EC 2.7.1.58). Catalysed by 2-dehydro-3-deoxygalactonokinase: KPNIH10_03295, KPNIH10_26175.
3. 2-Dehydro-3-deoxy-6-phospho-D-galactonate <=> D-Glyceraldehyde 3-phosphate. 2-Dehydro-3-deoxy-6-phospho-D-galactonate <=> Pyruvate + D-Glyceraldehyde 3-phosphate (R01064, EC 4.1.2.21). Catalysed by 2-dehydro-3-deoxyphosphogalactonate aldolase: KPNIH10_03300, KPNIH10_26170.
4. D-Glyceraldehyde 3-phosphate <=> 3-Phospho-D-glyceroyl phosphate. Reaction R01061 (KPNIH10_10335, KPNIH10_12035, KPNIH10_13185), as in step 6 of module M00001.
5. 3-Phospho-D-glyceroyl phosphate <=> 3-Phospho-D-glycerate. Reaction R01512 (KPNIH10_22020), as in step 7 of module M00001.

Galacturonate degradation, bacteria, galacturonate => pyruvate + glyceraldehyde-3P (module M00631, complete in this genome)
1. D-Galacturonate <=> D-Tagaturonate (R01983, EC 5.3.1.12). Catalysed by glucuronate isomerase: KPNIH10_23170.
2. D-Tagaturonate <=> D-Altronate. D-Altronate + NAD+ <=> D-Tagaturonate + NADH + H+ (R02555, EC 1.1.1.58). Catalysed by tagaturonate reductase: KPNIH10_03335, KPNIH10_12800.
3. D-Altronate <=> 2-Dehydro-3-deoxy-D-gluconate. D-Altronate <=> 2-Dehydro-3-deoxy-D-gluconate + H2O (R01540, EC 4.2.1.7). Catalysed by altronate hydrolase: KPNIH10_23165.
4. 2-Dehydro-3-deoxy-D-gluconate <=> 2-Dehydro-3-deoxy-6-phospho-D-gluconate. Reaction R01541 (KPNIH10_25040, KPNIH10_25235), as in step 4 of module M00061.
5. 2-Dehydro-3-deoxy-6-phospho-D-gluconate <=> Pyruvate + D-Glyceraldehyde 3-phosphate. Reaction R05605 (KPNIH10_16595), as in step 5 of module M00061.

Arginine succinyltransferase pathway, arginine => glutamate (module M00879, complete in this genome)
1. L-Arginine <=> N2-Succinyl-L-arginine. Succinyl-CoA + L-Arginine <=> CoA + N2-Succinyl-L-arginine (R00832, EC 2.3.1.109). Catalysed by arginine N-succinyltransferase: KPNIH10_10510, KPNIH10_11990.
2. N2-Succinyl-L-arginine <=> N2-Succinyl-L-ornithine. N2-Succinyl-L-arginine + 2 H2O <=> N2-Succinyl-L-ornithine + CO2 + 2 Ammonia (R04189, EC 3.5.3.23). Catalysed by succinylarginine dihydrolase: KPNIH10_10520, KPNIH10_12000.
3. N2-Succinyl-L-ornithine <=> N-Succinyl-L-glutamate 5-semialdehyde. N2-Succinyl-L-ornithine + 2-Oxoglutarate <=> N-Succinyl-L-glutamate 5-semialdehyde + L-Glutamate (R04217, EC 2.6.1.81). Catalysed by succinylornithine aminotransferase: KPNIH10_10505, argD (KPNIH10_11985).
4. N-Succinyl-L-glutamate 5-semialdehyde <=> N-Succinyl-L-glutamate. N-Succinyl-L-glutamate 5-semialdehyde + NAD+ + H2O <=> N-Succinyl-L-glutamate + NADH + H+ (R05049, EC 1.2.1.71). Catalysed by succinylglutamic semialdehyde dehydrogenase: astD (KPNIH10_10515), astD (KPNIH10_11995).
5. N-Succinyl-L-glutamate <=> L-Glutamate. N-Succinyl-L-glutamate + H2O <=> L-Glutamate + Succinate (R00411, EC 3.5.1.96). Catalysed by succinylglutamate desuccinylase: KPNIH10_10525, KPNIH10_12005.

Molybdenum cofactor biosynthesis, GTP => molybdenum cofactor (module M00880, complete in this genome)
1. GTP <=> (8S)-3',8-Cyclo-7,8-dihydroguanosine 5'-triphosphate. GTP + S-Adenosyl-L-methionine + Reduced acceptor <=> (8S)-3',8-Cyclo-7,8-dihydroguanosine 5'-triphosphate + 5'-Deoxyadenosine + L-Methionine + Acceptor (R09394, EC 4.1.99.22). Catalysed by GTP 3',8-cyclase: moaA (KPNIH10_08215).
2. (8S)-3',8-Cyclo-7,8-dihydroguanosine 5'-triphosphate <=> Precursor Z. (8S)-3',8-Cyclo-7,8-dihydroguanosine 5'-triphosphate + H2O <=> Precursor Z + Diphosphate (R11372, EC 4.6.1.17). Catalysed by cyclic pyranopterin monophosphate synthase: moaC (KPNIH10_08225).
3. Precursor Z <=> Molybdopterin. Precursor Z + 2 Thiocarboxy-[sulfur-carrier protein] <=> Molybdopterin + 2 Sulfur-carrier protein (R09395, EC 2.8.1.12). Catalysed by molybdopterin synthase catalytic subunit: moaE (KPNIH10_08235).
4. Molybdopterin <=> Adenylated molybdopterin. ATP + Molybdopterin <=> Diphosphate + Adenylated molybdopterin (R09726, EC 2.7.7.75). Catalysed by molybdopterin adenylyltransferase: KPNIH10_08220; molybdopterin adenylyltransferase: mogA (KPNIH10_03660).
5. Adenylated molybdopterin <=> Molybdoenzyme molybdenum cofactor. Adenylated molybdopterin + Molybdate <=> Molybdoenzyme molybdenum cofactor + AMP + H2O (R09735, EC 2.10.1.1). Catalysed by molybdopterin molybdotransferase: KPNIH10_08490.

Pyrimidine degradation, uracil => 3-hydroxypropanoate (module M00939, complete in this genome)
1. Uracil <=> (Z)-3-Ureidoacrylate peracid. Uracil + Reduced FMN + Oxygen <=> (Z)-3-Ureidoacrylate peracid + FMN (R09936, EC 1.14.99.46). Catalysed by pyrimidine oxygenase: KPNIH10_09580; flavin reductase: KPNIH10_09555.
2. (Z)-3-Ureidoacrylate peracid <=> (Z)-3-Peroxyaminoacrylate. (Z)-3-Ureidoacrylate peracid + H2O <=> (Z)-3-Peroxyaminoacrylate + Carbamate (R09947, EC 3.5.1.110). Catalysed by ureidoacrylate peracid hydrolase: KPNIH10_09575.
3. (Z)-3-Peroxyaminoacrylate <=> Aminoacrylate (R09982). Catalysed by aminoacrylate peracid reductase: KPNIH10_09570.
4. Aminoacrylate <=> 3-Oxopropanoate. Aminoacrylate + H2O <=> 3-Oxopropanoate + Ammonia (R09983, EC 3.5.1.-). Catalysed by aminoacrylate hydrolase: KPNIH10_09565.
5. 3-Oxopropanoate <=> 3-Hydroxypropanoate. 3-Hydroxypropanoate + NADP+ <=> 3-Oxopropanoate + NADPH + H+ (R09289, EC 1.1.1.-). Catalysed by 3-hydroxypropanoate dehydrogenase: KPNIH10_09560; 3-hydroxy acid dehydrogenase / malonic semialdehyde reductase: KPNIH10_12480.

Methionine degradation (module M00035, complete in this genome)
1. L-Methionine <=> S-Adenosyl-L-methionine. Reaction R00177 (KPNIH10_22135), as in step 1 of module M00034.
2. S-Adenosyl-L-methionine <=> S-Adenosyl-L-homocysteine. S-Adenosyl-L-methionine + DNA cytosine <=> S-Adenosyl-L-homocysteine + 5-Methylcytosine in DNA (R04858, EC 2.1.1.37). Catalysed by DNA (cytosine-5)-methyltransferase 1: KPNIH10_16910.
3. S-Adenosyl-L-homocysteine <=> L-Homocysteine. S-Adenosyl-L-homocysteine + H2O <=> Adenosine + L-Homocysteine (R00192, EC 3.13.2.1). Catalysed by adenosylhomocysteinase: KPNIH10_17235.
4. L-Serine + L-Homocysteine <=> L-Cystathionine. L-Serine + L-Homocysteine <=> L-Cystathionine + H2O (R01290, EC 4.2.1.22). Catalysed by cystathionine beta-synthase: KPNIH10_22595.

Adenine ribonucleotide biosynthesis, IMP => ADP,ATP (module M00049, complete in this genome)
1. IMP <=> N6-(1,2-Dicarboxyethyl)-AMP. GTP + IMP + L-Aspartate <=> GDP + Orthophosphate + N6-(1,2-Dicarboxyethyl)-AMP (R01135, EC 6.3.4.4). Catalysed by adenylosuccinate synthase: KPNIH10_02185.
2. N6-(1,2-Dicarboxyethyl)-AMP <=> AMP. N6-(1,2-Dicarboxyethyl)-AMP <=> Fumarate + AMP (R01083, EC 4.3.2.2). Catalysed by adenylosuccinate lyase: KPNIH10_10040.
3. AMP <=> ADP. ATP + AMP <=> 2 ADP (R00127, EC 2.7.4.3). Catalysed by adenylate kinase: adk (KPNIH10_06005).
4. ADP <=> ATP. ATP + NDP <=> ADP + Nucleoside triphosphate (R00331, EC 2.7.4.6). Catalysed by nucleoside-diphosphate kinase: KPNIH10_19405.

Polyamine biosynthesis, arginine => agmatine => putrescine => spermidine (module M00133, complete in this genome)
1. L-Arginine <=> Agmatine. L-Arginine <=> Agmatine + CO2 (R00566, EC 4.1.1.19). Catalysed by arginine decarboxylase: KPNIH10_22125.
2. Agmatine <=> Putrescine. Agmatine + H2O <=> Putrescine + Urea (R01157, EC 3.5.3.11). Catalysed by agmatinase: KPNIH10_22120.
3. New starting compound: S-Adenosyl-L-methionine <=> S-Adenosylmethioninamine. Reaction R00178 (KPNIH10_04255), as in step 2 of module M00034.
4. S-Adenosylmethioninamine + Putrescine <=> Spermidine. Reaction R01920 (KPNIH10_04260), as in step 3 of module M00034.

CMP-KDO biosynthesis, ribulose-5P => CMP-KDO (module M00063, complete in this genome)
1. D-Ribulose 5-phosphate <=> D-Arabinose 5-phosphate. D-Arabinose 5-phosphate <=> D-Ribulose 5-phosphate (R01530, EC 5.3.1.13). Catalysed by arabinose-5-phosphate isomerase: KPNIH10_23620.
2. D-Arabinose 5-phosphate <=> 3-Deoxy-D-manno-octulosonate 8-phosphate. 3-Deoxy-D-manno-octulosonate 8-phosphate + Orthophosphate <=> Phosphoenolpyruvate + D-Arabinose 5-phosphate + H2O (R03254, EC 2.5.1.55). Catalysed by 2-dehydro-3-deoxyphosphooctonate aldolase (KDO 8-P synthase): KPNIH10_15885.
3. 3-Deoxy-D-manno-octulosonate 8-phosphate <=> 3-Deoxy-D-manno-octulosonate. 3-Deoxy-D-manno-octulosonate 8-phosphate + H2O <=> 3-Deoxy-D-manno-octulosonate + Orthophosphate (R03350, EC 3.1.3.45). Catalysed by 3-deoxy-D-manno-octulosonate 8-phosphate phosphatase (KDO 8-P phosphatase): KPNIH10_23625.
4. 3-Deoxy-D-manno-octulosonate <=> CMP-3-deoxy-D-manno-octulosonate. CTP + 3-Deoxy-D-manno-octulosonate <=> Diphosphate + CMP-3-deoxy-D-manno-octulosonate (R03351, EC 2.7.7.38). Catalysed by 3-deoxy-manno-octulosonate cytidylyltransferase (CMP-KDO synthetase): KPNIH10_09160.

Histidine degradation, histidine => N-formiminoglutamate => glutamate (module M00045, complete in this genome)
1. L-Histidine <=> Urocanate. L-Histidine <=> Urocanate + Ammonia (R01168, EC 4.3.1.3). Catalysed by histidine ammonia-lyase: KPNIH10_08135.
2. Urocanate <=> 4-Imidazolone-5-propanoate. 4-Imidazolone-5-propanoate <=> Urocanate + H2O (R02914, EC 4.2.1.49). Catalysed by urocanate hydratase: KPNIH10_08130.
3. 4-Imidazolone-5-propanoate <=> N-Formimino-L-glutamate. 4-Imidazolone-5-propanoate + H2O <=> N-Formimino-L-glutamate (R02288, EC 3.5.2.7). Catalysed by imidazolonepropionase: KPNIH10_08115.
4. N-Formimino-L-glutamate <=> N-Formyl-L-glutamate. Reaction R02286. No gene is listed for this step.
5. N-Formyl-L-glutamate <=> L-Glutamate. Reaction R00525. No gene is listed for this step.
* Alternative to steps 4-5: N-Formimino-L-glutamate <=> L-Glutamate. N-Formimino-L-glutamate + H2O <=> L-Glutamate + Formamide (R02285, EC 3.5.3.8). Catalysed by formiminoglutamase: KPNIH10_08120.

Assimilatory sulfate reduction, sulfate => H2S (module M00176, complete in this genome)
1. Sulfate <=> Adenylyl sulfate. ATP + Sulfate <=> Diphosphate + Adenylyl sulfate (R00529, EC 2.7.7.4). Catalysed by sulfate adenylyltransferase subunit 1: cysN (KPNIH10_20860); sulfate adenylyltransferase subunit 2: KPNIH10_20865.
2. Adenylyl sulfate <=> 3'-Phosphoadenylyl sulfate. ATP + Adenylyl sulfate <=> ADP + 3'-Phosphoadenylyl sulfate (R00509, EC 2.7.1.25). Catalysed by adenylylsulfate kinase: KPNIH10_20855.
3. 3'-Phosphoadenylyl sulfate <=> Sulfite. Thioredoxin + 3'-Phosphoadenylyl sulfate <=> Thioredoxin disulfide + Sulfite + Adenosine 3',5'-bisphosphate (R02021, EC 1.8.4.8). Catalysed by phosphoadenosine phosphosulfate reductase: KPNIH10_20880.
4. Sulfite <=> Hydrogen sulfide. Hydrogen sulfide + 3 NADP+ + 3 H2O <=> Sulfite + 3 NADPH + 3 H+ (R00858, EC 1.8.1.2). Catalysed by sulfite reductase (NADPH) flavoprotein alpha-component: cysJ (KPNIH10_20890); sulfite reductase (NADPH) hemoprotein beta-component: KPNIH10_20885.

Glycine cleavage system (module M00621, complete in this genome)
1. Glycine + Lipoylprotein <=> [Protein]-S8-aminomethyldihydrolipoyllysine + CO2 (R03425, EC 1.4.4.2). Catalysed by glycine cleavage system P protein (glycine dehydrogenase): KPNIH10_21940.
2. [Protein]-S8-aminomethyldihydrolipoyllysine + Tetrahydrofolate <=> Dihydrolipoylprotein + 5,10-Methylenetetrahydrofolate + Ammonia (R04125, EC 2.1.2.10). Catalysed by glycine cleavage system T protein (aminomethyltransferase): gcvT (KPNIH10_21950).
3. Dihydrolipoylprotein <=> Lipoylprotein. Dihydrolipoylprotein + NAD+ <=> Lipoylprotein + NADH + H+ (R03815, EC 1.8.1.4). Catalysed by dihydrolipoyl dehydrogenase: KPNIH10_04225, KPNIH10_05000.
4. From the substrate of step 2: Glycine + Tetrahydrofolate <=> Ammonia + 5,10-Methylenetetrahydrofolate. Glycine + Tetrahydrofolate + NAD+ <=> 5,10-Methylenetetrahydrofolate + Ammonia + CO2 + NADH + H+ (R01221, EC 1.4.1.27). Catalysed by glycine cleavage system P protein (glycine dehydrogenase): KPNIH10_21940; dihydrolipoyl dehydrogenase: KPNIH10_04225, KPNIH10_05000; glycine cleavage system T protein (aminomethyltransferase): gcvT; glycine cleavage system H protein: KPNIH10_21945.

Galactose degradation, Leloir pathway, galactose => alpha-D-glucose-1P (module M00632, complete in this genome)
1. D-Galactose <=> alpha-D-Galactose (R10619, EC 5.1.3.3). Catalysed by aldose 1-epimerase: galM (KPNIH10_07995).
2. alpha-D-Galactose <=> alpha-D-Galactose 1-phosphate. ATP + alpha-D-Galactose <=> ADP + alpha-D-Galactose 1-phosphate (R01092, EC 2.7.1.6). Catalysed by galactokinase: KPNIH10_08000.
3. alpha-D-Galactose 1-phosphate + UDP-glucose <=> UDP-alpha-D-galactose + D-Glucose 1-phosphate. UDP-glucose + alpha-D-Galactose 1-phosphate <=> D-Glucose 1-phosphate + UDP-alpha-D-galactose (R00955, EC 2.7.7.12). Catalysed by UDPglucose--hexose-1-phosphate uridylyltransferase: KPNIH10_08005.
4. UDP-alpha-D-galactose <=> UDP-glucose. UDP-glucose <=> UDP-alpha-D-galactose (R00291, EC 5.1.3.2). Catalysed by UDP-glucose 4-epimerase: KPNIH10_08010.

Catechol ortho-cleavage, catechol => 3-oxoadipate (module M00568, complete in this genome)
1. Catechol <=> cis,cis-Muconate. Catechol + Oxygen <=> cis,cis-Muconate (R00817, EC 1.13.11.1). Catalysed by catechol 1,2-dioxygenase: KPNIH10_14060.
2. cis,cis-Muconate <=> (S)-5-Oxo-2,5-dihydrofuran-2-acetate (R06989, EC 5.5.1.1). Catalysed by muconate cycloisomerase: KPNIH10_14070.
3. (S)-5-Oxo-2,5-dihydrofuran-2-acetate <=> 2-Oxo-2,3-dihydrofuran-5-acetate (R06990, EC 5.3.3.4). Catalysed by muconolactone D-isomerase: KPNIH10_14065.
4. 2-Oxo-2,3-dihydrofuran-5-acetate <=> 3-Oxoadipate. 2-Oxo-2,3-dihydrofuran-5-acetate + H2O <=> 3-Oxoadipate (R02991, EC 3.1.1.24). Catalysed by 3-oxoadipate enol-lactonase: KPNIH10_12240.

Leucine biosynthesis, 2-oxoisovalerate => 2-oxoisocaproate (module M00432, complete in this genome)
1. 3-Methyl-2-oxobutanoic acid + Acetyl-CoA <=> alpha-Isopropylmalate. alpha-Isopropylmalate + CoA <=> Acetyl-CoA + 3-Methyl-2-oxobutanoic acid + H2O (R01213, EC 2.3.3.13). Catalysed by 2-isopropylmalate synthase: KPNIH10_04025, KPNIH10_20375.
2. alpha-Isopropylmalate => (2R,3S)-3-Isopropylmalate. alpha-Isopropylmalate <=> 2-Isopropylmaleate + H2O (R03968, EC 4.2.1.33). Catalysed by 3-isopropylmalate/(R)-2-methylmalate dehydratase large subunit: KPNIH10_04015; 3-isopropylmalate/(R)-2-methylmalate dehydratase small subunit: leuD (KPNIH10_04010). Then: (2R,3S)-3-Isopropylmalate <=> 2-Isopropylmaleate + H2O (R04001, EC 4.2.1.33). Catalysed by 3-isopropylmalate/(R)-2-methylmalate dehydratase large subunit: KPNIH10_04015; 3-isopropylmalate/(R)-2-methylmalate dehydratase small subunit: leuD.
3. (2R,3S)-3-Isopropylmalate <=> 4-Methyl-2-oxopentanoate. (2R,3S)-3-Isopropylmalate + NAD+ <=> (2S)-2-Isopropyl-3-oxosuccinate + NADH + H+ (R04426, EC 1.1.1.85). Catalysed by 3-isopropylmalate dehydrogenase: KPNIH10_04020. Then: 4-Methyl-2-oxopentanoate + CO2 <=> (2S)-2-Isopropyl-3-oxosuccinate (R01652). Non-enzymatic.

Fatty acid biosynthesis, initiation (module M00082, complete in this genome)
1. Acetyl-CoA <=> Malonyl-CoA. ATP + Acetyl-CoA + HCO3- <=> ADP + Orthophosphate + Malonyl-CoA (R00742, EC 6.4.1.2). Catalysed by acetyl-CoA carboxylase, biotin carboxylase subunit: KPNIH10_23865; acetyl-CoA carboxylase carboxyl transferase subunit alpha: KPNIH10_04640; acetyl-CoA carboxylase carboxyl transferase subunit beta: KPNIH10_18415; acetyl-CoA carboxylase biotin carboxyl carrier protein: KPNIH10_23860.
2. Malonyl-CoA <=> Malonyl-[acyl-carrier protein]. Malonyl-CoA + Acyl-carrier protein <=> CoA + Malonyl-[acyl-carrier protein] (R01626, EC 2.3.1.39). Catalysed by [acyl-carrier-protein] S-malonyltransferase: KPNIH10_09835.
3. From the substrate of step 1: Acetyl-CoA <=> Acetyl-[acyl-carrier protein]. Reaction R01624. No gene is listed for this step.
4. Acetyl-[acyl-carrier protein] + Malonyl-[acyl-carrier protein] <=> Acetoacetyl-[acp]. Reaction R04355 (KPNIH10_18450, KPNIH10_09850, KPNIH10_13545), as in step 1 of module M00083.
* Alternative to steps 3-4: Acetyl-CoA + Malonyl-[acyl-carrier protein] <=> Acetoacetyl-[acp]. Acetyl-CoA + Malonyl-[acyl-carrier protein] <=> Acetoacetyl-[acp] + CoA + CO2 (R10707, EC 2.3.1.180). Catalysed by 3-oxoacyl-[acyl-carrier-protein] synthase III: KPNIH10_09830.

Pyruvate oxidation, pyruvate => acetyl-CoA (module M00307, complete in this genome)
1. Pyruvate + Thiamin diphosphate => 2-(alpha-Hydroxyethyl)thiamine diphosphate. Pyruvate + Thiamin diphosphate <=> 2-(alpha-Hydroxyethyl)thiamine diphosphate + CO2 (R00014, EC 1.2.4.1, 2.2.1.6). Catalysed by pyruvate dehydrogenase E1 component: aceE (KPNIH10_04215); acetolactate synthase I/II/III large subunit: KPNIH10_00615, KPNIH10_04035, KPNIH10_15010, KPNIH10_20720, KPNIH10_22045, KPNIH10_26060; acetolactate synthase I/III small subunit: ilvH, KPNIH10_26055; acetolactate synthase II small subunit: ilvM.
2. 2-(alpha-Hydroxyethyl)thiamine diphosphate + Enzyme N6-(lipoyl)lysine <=> [Dihydrolipoyllysine-residue acetyltransferase] S-acetyldihydrolipoyllysine + Thiamin diphosphate (R03270, EC 1.2.4.1). Catalysed by pyruvate dehydrogenase E1 component: aceE.
3. [Dihydrolipoyllysine-residue acetyltransferase] S-acetyldihydrolipoyllysine => Acetyl-CoA + Enzyme N6-(dihydrolipoyl)lysine. Acetyl-CoA + Enzyme N6-(dihydrolipoyl)lysine <=> CoA + [Dihydrolipoyllysine-residue acetyltransferase] S-acetyldihydrolipoyllysine (R02569, EC 2.3.1.12). Catalysed by pyruvate dehydrogenase E2 component (dihydrolipoyllysine-residue acetyltransferase): aceF (KPNIH10_04220), KPNIH10_05005.
* Alternative to steps 1-3: Pyruvate <=> Acetyl-CoA. Pyruvate + CoA + NAD+ <=> Acetyl-CoA + CO2 + NADH + H+ (R00209, EC 1.2.1.104). Catalysed by pyruvate dehydrogenase E1 component: aceE; dihydrolipoyl dehydrogenase: KPNIH10_04225, KPNIH10_05000; pyruvate dehydrogenase E2 component (dihydrolipoyllysine-residue acetyltransferase): aceF, KPNIH10_05005. Alternatively: 2 Reduced ferredoxin + Acetyl-CoA + CO2 + 2 H+ <=> 2 Oxidized ferredoxin + Pyruvate + CoA (R01196, EC 1.2.7.1). Catalysed by pyruvate-ferredoxin/flavodoxin oxidoreductase: KPNIH10_11790. Alternatively: Pyruvate + CoA + Oxidized flavodoxin <=> Acetyl-CoA + CO2 + Reduced flavodoxin (R10866, EC 1.2.8.1). Catalysed by pyruvate-ferredoxin/flavodoxin oxidoreductase: KPNIH10_11790.
4. Enzyme N6-(dihydrolipoyl)lysine <=> Enzyme N6-(lipoyl)lysine. Reaction R07618 (KPNIH10_04225, KPNIH10_05000), as in step 6 of module M00009.

dTDP-L-Rha biosynthesis, Glc-1P => dTDP-L-Rha (module M00793, complete in this genome)
1. D-Glucose 1-phosphate <=> dTDP-glucose. dTTP + D-Glucose 1-phosphate <=> Diphosphate + dTDP-glucose (R02328, EC 2.7.7.24). Catalysed by glucose-1-phosphate thymidylyltransferase: KPNIH10_00725, KPNIH10_17405.
2. dTDP-glucose <=> dTDP-4-oxo-6-deoxy-D-glucose. dTDP-glucose <=> dTDP-4-oxo-6-deoxy-D-glucose + H2O (R06513, EC 4.2.1.46). Catalysed by dTDP-glucose 4,6-dehydratase: KPNIH10_00720, KPNIH10_17410.
3. dTDP-4-oxo-6-deoxy-D-glucose <=> dTDP-4-dehydro-beta-L-rhamnose (R06514, EC 5.1.3.13). Catalysed by dTDP-4-dehydrorhamnose 3,5-epimerase: KPNIH10_17395.
4. dTDP-4-dehydro-beta-L-rhamnose <=> dTDP-L-rhamnose. dTDP-L-rhamnose + NADP+ <=> dTDP-4-dehydro-beta-L-rhamnose + NADPH + H+ (R02777, EC 1.1.1.133). Catalysed by dTDP-4-dehydrorhamnose reductase: KPNIH10_17400.

Glycogen biosynthesis, glucose-1P => glycogen/starch (module M00854, complete in this genome)
1. D-Glucose 1-phosphate <=> UDP-glucose. UTP + D-Glucose 1-phosphate <=> Diphosphate + UDP-glucose (R00289, EC 2.7.7.9). Catalysed by UTP--glucose-1-phosphate uridylyltransferase: KPNIH10_15745, KPNIH10_17455.
2. UDP-glucose <=> Amylose. Reaction R00292. No gene is listed for this step.
3. From the substrate of step 1: D-Glucose 1-phosphate <=> ADP-glucose. ATP + D-Glucose 1-phosphate <=> Diphosphate + ADP-glucose (R00948, EC 2.7.7.27). Catalysed by glucose-1-phosphate adenylyltransferase: glgC (KPNIH10_24640).
4. ADP-glucose <=> Amylose. ADP-glucose + Amylose <=> ADP + Amylose (R02421, EC 2.4.1.21). Catalysed by starch synthase: glgA (KPNIH10_24635).
5. Amylose <=> Starch (R02110, EC 2.4.1.18). Catalysed by 1,4-alpha-glucan branching enzyme: KPNIH10_24650.

Lipoic acid biosynthesis, plants and bacteria, octanoyl-ACP => dihydrolipoyl-E2/H (module M00881, complete in this genome)
1. Octanoyl-[acp] <=> [Lipoyl-carrier protein E2]-N6-octanoyl-L-lysine. Octanoyl-[acp] + Lipoyl-carrier protein E2 <=> [Lipoyl-carrier protein E2]-N6-octanoyl-L-lysine + Acyl-carrier protein (R12427, EC 2.3.1.181). Catalysed by lipoyl(octanoyl) transferase: KPNIH10_07485.
2. [Lipoyl-carrier protein E2]-N6-octanoyl-L-lysine <=> Enzyme N6-(dihydrolipoyl)lysine. [Lipoyl-carrier protein E2]-N6-octanoyl-L-lysine + [Fe-S] cluster scaffold protein carrying a [4Fe-4S]2+ cluster + 2 S-Adenosyl-L-methionine + 2 Reduced [2Fe-2S] ferredoxin + 8 H+ <=> Enzyme N6-(dihydrolipoyl)lysine + [Fe-S] cluster scaffold protein + 2 Hydrogen sulfide + 4 Fe2+ + 2 L-Methionine + 2 5'-Deoxyadenosine + 2 Oxidized [2Fe-2S] ferredoxin (R12423, EC 2.8.1.8). Catalysed by lipoyl synthase: KPNIH10_07475.
3. From the substrate of step 1: Octanoyl-[acp] <=> [Glycine cleavage system H]-N6-octanoyl-L-lysine. Octanoyl-[acp] + Glycine cleavage system H <=> [Glycine cleavage system H]-N6-octanoyl-L-lysine + Acyl-carrier protein (R12428, EC 2.3.1.181). Catalysed by lipoyl(octanoyl) transferase: KPNIH10_07485.
4. [Glycine cleavage system H]-N6-octanoyl-L-lysine <=> Dihydrolipoylprotein. [Glycine cleavage system H]-N6-octanoyl-L-lysine + [Fe-S] cluster scaffold protein carrying a [4Fe-4S]2+ cluster + 2 S-Adenosyl-L-methionine + 2 Reduced [2Fe-2S] ferredoxin + 8 H+ <=> Dihydrolipoylprotein + [Fe-S] cluster scaffold protein + 2 Hydrogen sulfide + 4 Fe2+ + 2 L-Methionine + 2 5'-Deoxyadenosine + 2 Oxidized [2Fe-2S] ferredoxin (R12424, EC 2.8.1.8). Catalysed by lipoyl synthase: KPNIH10_07475.

Thiamine salvage pathway, HMP/HET => TMP (module M00899, complete in this genome)
1. 5-(2-Hydroxyethyl)-4-methylthiazole <=> 4-Methyl-5-(2-phosphooxyethyl)thiazole. ATP + 5-(2-Hydroxyethyl)-4-methylthiazole <=> ADP + 4-Methyl-5-(2-phosphooxyethyl)thiazole (R04448, EC 2.7.1.50). Catalysed by hydroxyethylthiazole kinase: KPNIH10_17640.
2. New starting compound: 4-Amino-5-hydroxymethyl-2-methylpyrimidine <=> 4-Amino-2-methyl-5-(phosphooxymethyl)pyrimidine. ATP + 4-Amino-5-hydroxymethyl-2-methylpyrimidine <=> ADP + 4-Amino-2-methyl-5-(phosphooxymethyl)pyrimidine (R03471, EC 2.7.1.49). Catalysed by hydroxymethylpyrimidine/phosphomethylpyrimidine kinase: KPNIH10_17635.
3. 4-Amino-2-methyl-5-(phosphooxymethyl)pyrimidine <=> 4-Amino-5-hydroxymethyl-2-methylpyrimidine diphosphate. Reaction R04509 (KPNIH10_17635), as in step 7 of module M00127.
4. 4-Amino-5-hydroxymethyl-2-methylpyrimidine diphosphate + 4-Methyl-5-(2-phosphooxyethyl)thiazole <=> Thiamin monophosphate. 4-Amino-5-hydroxymethyl-2-methylpyrimidine diphosphate + 4-Methyl-5-(2-phosphooxyethyl)thiazole <=> Diphosphate + Thiamin monophosphate (R03223, EC 2.5.1.3). Catalysed by thiamine-phosphate pyrophosphorylase: KPNIH10_01155.

dTDP-D-Fuc4NAc biosynthesis, Glc-1P => dTDP-D-Fuc4NAc (module M01025, complete in this genome)
1. D-Glucose 1-phosphate <=> dTDP-glucose. Reaction R02328 (KPNIH10_00725, KPNIH10_17405), as in step 1 of module M00793.
2. dTDP-glucose <=> dTDP-4-oxo-6-deoxy-D-glucose. Reaction R06513 (KPNIH10_00720, KPNIH10_17410), as in step 2 of module M00793.
3. dTDP-4-oxo-6-deoxy-D-glucose <=> dTDP-4-amino-4,6-dideoxy-D-galactose. dTDP-4-amino-4,6-dideoxy-D-galactose + 2-Oxoglutarate <=> dTDP-4-oxo-6-deoxy-D-glucose + L-Glutamate (R04438, EC 2.6.1.59). Catalysed by dTDP-4-amino-4,6-dideoxygalactose transaminase: KPNIH10_00735.
4. dTDP-4-amino-4,6-dideoxy-D-galactose <=> dTDP-4-acetamido-4,6-dideoxy-alpha-D-galactose. Acetyl-CoA + dTDP-4-amino-4,6-dideoxy-D-galactose <=> CoA + dTDP-4-acetamido-4,6-dideoxy-alpha-D-galactose (R10142, EC 2.3.1.210). Catalysed by dTDP-4-amino-4,6-dideoxy-D-galactose acyltransferase: KPNIH10_00730.

Serine biosynthesis, glycerate-3P => serine (module M00020, complete in this genome)
1. 3-Phospho-D-glycerate <=> 3-Phosphonooxypyruvate. 3-Phospho-D-glycerate + NAD+ <=> 3-Phosphonooxypyruvate + NADH + H+ (R01513, EC 1.1.1.95). Catalysed by D-3-phosphoglycerate dehydrogenase / 2-oxoglutarate reductase: KPNIH10_04970, KPNIH10_07350, KPNIH10_21985.
2. 3-Phosphonooxypyruvate <=> O-Phospho-L-serine. O-Phospho-L-serine + 2-Oxoglutarate <=> 3-Phosphonooxypyruvate + L-Glutamate (R04173, EC 2.6.1.52). Catalysed by phosphoserine aminotransferase: KPNIH10_09110.
3. O-Phospho-L-serine <=> L-Serine. O-Phospho-L-serine + H2O <=> L-Serine + Orthophosphate (R00582, EC 3.1.3.3). Catalysed by phosphoserine phosphatase: serB (KPNIH10_03550).

Phenylalanine biosynthesis, chorismate => phenylpyruvate => phenylalanine (module M00024, complete in this genome)
1. Chorismate <=> Prephenate (R01715, EC 5.4.99.5). Catalysed by chorismate mutase / prephenate dehydratase: pheA (KPNIH10_19765); chorismate mutase / prephenate dehydrogenase: tyrA (KPNIH10_19775).
2. Prephenate <=> Phenylpyruvate. Prephenate <=> Phenylpyruvate + H2O + CO2 (R01373, EC 4.2.1.51, 4.2.1.91). Catalysed by cyclohexadienyl dehydratase: KPNIH10_20195; chorismate mutase / prephenate dehydratase: pheA.
3. Phenylpyruvate <=> L-Phenylalanine. L-Phenylalanine + 2-Oxoglutarate <=> Phenylpyruvate + L-Glutamate (R00694, EC 2.6.1.1, 2.6.1.57, 2.6.1.9). Catalysed by aspartate aminotransferase: KPNIH10_09210; histidinol-phosphate aminotransferase: KPNIH10_17325; aromatic-amino-acid transaminase: KPNIH10_01490, KPNIH10_11715.

Tyrosine biosynthesis, chorismate => HPP => tyrosine (module M00025, complete in this genome)
1. Chorismate <=> Prephenate. Reaction R01715 (pheA, tyrA), as in step 1 of module M00024.
2. Prephenate <=> 3-(4-Hydroxyphenyl)pyruvate. Prephenate + NAD+ <=> 3-(4-Hydroxyphenyl)pyruvate + CO2 + NADH + H+ (R01728, EC 1.3.1.12). Catalysed by chorismate mutase / prephenate dehydrogenase: tyrA.
3. 3-(4-Hydroxyphenyl)pyruvate <=> L-Tyrosine. L-Tyrosine + 2-Oxoglutarate <=> 3-(4-Hydroxyphenyl)pyruvate + L-Glutamate (R00734, EC 2.6.1.1, 2.6.1.57, 2.6.1.9). Catalysed by aspartate aminotransferase: KPNIH10_09210; histidinol-phosphate aminotransferase: KPNIH10_17325; aromatic-amino-acid transaminase: KPNIH10_01490, KPNIH10_11715.

Proline biosynthesis, glutamate => proline (module M00015, complete in this genome)
1. L-Glutamate <=> L-Glutamyl 5-phosphate. ATP + L-Glutamate <=> ADP + L-Glutamyl 5-phosphate (R00239, EC 2.7.2.11). Catalysed by glutamate 5-kinase: KPNIH10_05100.
2. L-Glutamyl 5-phosphate <=> L-Glutamate 5-semialdehyde. L-Glutamate 5-semialdehyde + Orthophosphate + NADP+ <=> L-Glutamyl 5-phosphate + NADPH + H+ (R03313, EC 1.2.1.41). Catalysed by glutamate-5-semialdehyde dehydrogenase: KPNIH10_05095.
3. L-Glutamate 5-semialdehyde <=> (S)-1-Pyrroline-5-carboxylate. L-Glutamate 5-semialdehyde <=> (S)-1-Pyrroline-5-carboxylate + H2O (R03314). Non-enzymatic.
4. (S)-1-Pyrroline-5-carboxylate <=> L-Proline. L-Proline + NADP+ <=> (S)-1-Pyrroline-5-carboxylate + NADPH + H+ (R01251, EC 1.5.1.2). Catalysed by pyrroline-5-carboxylate reductase: KPNIH10_05350.

Betaine biosynthesis, choline => betaine (module M00555, complete in this genome)
1. Choline <=> Betaine aldehyde. Choline + Acceptor <=> Betaine aldehyde + Reduced acceptor (R01025, EC 1.1.99.1). Catalysed by choline dehydrogenase: KPNIH10_07075.
2. Betaine aldehyde <=> Betaine. Betaine aldehyde + NAD+ + H2O <=> Betaine + NADH + 2 H+ (R02565, EC 1.2.1.8). Catalysed by betaine-aldehyde dehydrogenase: KPNIH10_07080. Alternatively: Betaine aldehyde + NADP+ + H2O <=> Betaine + NADPH + 2 H+ (R02566, EC 1.2.1.8). Catalysed by betaine-aldehyde dehydrogenase: KPNIH10_07080.

Assimilatory nitrate reduction, nitrate => ammonia (module M00531, complete in this genome)
1. Nitrate <=> Nitrite. Nitrite + Acceptor + H2O <=> Nitrate + Reduced acceptor (R00798, EC 1.7.99.-). Catalysed by nitrate reductase / nitrite oxidoreductase, alpha subunit: narZ (KPNIH10_14095), narZ (KPNIH10_15805); nitrate reductase / nitrite oxidoreductase, beta subunit: narH (KPNIH10_14100), narH (KPNIH10_15800); assimilatory nitrate reductase catalytic subunit: KPNIH10_15830; nitrate reductase gamma subunit: narI (KPNIH10_14110), narI (KPNIH10_15790).
